# Cardiolipin Biosynthesis CL(10:0/14:0/a-21:0/i-21:0) (SMP0177653, PW179345)

Organism: Homo sapiens
Category: Metabolic

## Description
Cardiolipin (CL) is an important component of the inner mitochondrial membrane where it constitutes about 20% of the total lipid composition. It is essential for the optimal function of numerous enzymes that are involved in mitochondrial energy metabolism (Wikipedia). Cardiolipin biosynthesis occurs mainly in the mitochondria, but there also exists an alternative synthesis route for CDP-diacylglycerol that takes place in the endoplasmic reticulum. This second route may supplement this pathway. All membrane-localized enzymes are coloured dark green in the image. First, dihydroxyacetone phosphate (or glycerone phosphate) from glycolysis is used by the cytosolic enzyme glycerol-3-phosphate dehydrogenase [NAD(+)] to synthesize sn-glycerol 3-phosphate. Second, the mitochondrial outer membrane enzyme glycerol-3-phosphate acyltransferase esterifies an acyl-group to the sn-1 position of sn-glycerol 3-phosphate to form 1-acyl-sn-glycerol 3-phosphate (lysophosphatidic acid or LPA). Third, the enzyme 1-acyl-sn-glycerol-3-phosphate acyltransferase converts LPA into phosphatidic acid (PA or 1,2-diacyl-sn-glycerol 3-phosphate) by esterifying an acyl-group to the sn-2 position of the glycerol backbone. PA is then transferred to the inner mitochondrial membrane to continue cardiolipin synthesis. Fourth, magnesium-dependent phosphatidate cytidylyltransferase catalyzes the conversion of PA into CDP-diacylglycerol. Fifth, CDP-diacylglycerol--glycerol-3-phosphate 3-phosphatidyltransferase synthesizes phosphatidylglycerophosphate (PGP). Sixth, phosphatidylglycerophosphatase and protein-tyrosine phosphatase dephosphorylates PGP to form phosphatidylglycerol (PG). Last, cardiolipin synthase catalyzes the synthesis of cardiolipin by transferring a phosphatidyl group from a second CDP-diacylglycerol to PG. It requires a divalent metal cation cofactor.

## Reactions among these elements
1. Dihydroxyacetone phosphate + NADH => Glycerol 3-phosphate + NAD; catalysed by Glycerol-3-phosphate dehydrogenase [NAD(+)], cytoplasmic (GPD1)
2. Decanoyl-CoA + Glycerol 3-phosphate => Coenzyme A + LysoPA(10:0/0:0); catalysed by Glycerol-3-phosphate acyltransferase (GPAM), glycerol-3-phosphate acyltransferase
3. LysoPA(10:0/0:0) + Tetradecanoyl-CoA  => Coenzyme A + PA(10:0/14:0); catalysed by 1-Acyl-sn-glycerol-3-phosphate acyltransferase epsilon

## Proteins
Glycerol-3-phosphate dehydrogenase [NAD(+)], cytoplasmic (GPD1, P21695); 1-Acyl-sn-glycerol-3-phosphate acyltransferase epsilon (AGPAT5, Q9NUQ2); Phosphatidate cytidylyltransferase 2 (CDS2, O95674); CDP-diacylglycerol--glycerol-3-phosphate 3-phosphatidyltransferase, mitochondrial (PGS1, Q32NB8); Phosphatidylglycerophosphatase and protein-tyrosine phosphatase 1 (PTPMT1, Q8WUK0); Cardiolipin synthase (CRLS1, Q9UJA2); Glycerol-3-phosphate acyltransferase

## Genes in the diagram
GPAM

## Metabolites
CDP-DG(10:0/14:0); CDP-DG(a-21:0/i-21:0); Coenzyme A; Cytidine monophosphate; Cytidine triphosphate; Decanoyl-CoA; Dihydroxyacetone phosphate; Glycerol 3-phosphate; Hydrogen Ion; LysoPA(10:0/0:0); NAD; NADH; PA(10:0/14:0); PG(16:0/16:0); PGP(10:0/14:0); Phosphate; Pyrophosphate; Tetradecanoyl-CoA ; Water

## References
PMID 16678169, PMID 21173190, PMID 22409430, PMID 16460752, PMID 24549054, PMID 7772607, PMID 14702039, PMID 17974005